A KEGG organism pathway
Organism: Providencia heimbachae (Prokaryotes > Bacteria > Enterobacteria > Providencia) (part 4 of 9)
Projected from a reference pathway through KEGG orthologs, so not all of it need apply to this organism.

Reaction sequence 32
2. N-Acetyl-L-glutamate <=> N-Acetyl-L-glutamate 5-phosphate. ATP + N-Acetyl-L-glutamate <=> ADP + N-Acetyl-L-glutamate 5-phosphate (R02649, EC 2.7.2.8). Catalysed by acetylglutamate kinase: argB (NCTC12003_03830).
3. N-Acetyl-L-glutamate 5-phosphate <=> N-Acetyl-L-glutamate 5-semialdehyde. N-Acetyl-L-glutamate 5-semialdehyde + Orthophosphate + NADP+ <=> N-Acetyl-L-glutamate 5-phosphate + NADPH + H+ (R03443, EC 1.2.1.38). Catalysed by N-acetyl-gamma-glutamyl-phosphate reductase: argC (NCTC12003_03831).
4. N-Acetyl-L-glutamate 5-semialdehyde <=> N-Acetylornithine. N-Acetylornithine + 2-Oxoglutarate <=> N-Acetyl-L-glutamate 5-semialdehyde + L-Glutamate (R02283, EC 2.6.1.11). Catalysed by acetylornithine/N-succinyldiaminopimelate aminotransferase: argD.
5. N-Acetylornithine <=> L-Ornithine. N-Acetylornithine + H2O <=> Acetate + L-Ornithine (R00669, EC 3.5.1.16). Catalysed by acetylornithine deacetylase: argE_2 (NCTC12003_03832).

Reaction sequence 33
1. IMP <=> Xanthosine 5'-phosphate. IMP + NAD+ + H2O <=> Xanthosine 5'-phosphate + NADH + H+ (R01130, EC 1.1.1.205). Catalysed by IMP dehydrogenase: guaB (NCTC12003_01833).
2. Xanthosine 5'-phosphate <=> GMP. ATP + Xanthosine 5'-phosphate + Ammonia <=> AMP + Diphosphate + GMP (R01230, EC 6.3.5.2). Catalysed by GMP synthase (glutamine-hydrolysing): guaA (NCTC12003_01834). Alternatively: ATP + Xanthosine 5'-phosphate + L-Glutamine + H2O <=> AMP + Diphosphate + GMP + L-Glutamate (R01231, EC 6.3.5.2). Catalysed by GMP synthase (glutamine-hydrolysing): guaA.
3. GMP <=> GDP. ATP + GMP <=> ADP + GDP (R00332, EC 2.7.4.8). Catalysed by guanylate kinase: gmk (NCTC12003_00323).
4. GDP <=> GTP. ATP + GDP <=> ADP + GTP (R00330, EC 2.7.4.6). Catalysed by nucleoside-diphosphate kinase: ndk.

Reaction sequence 34
1. UMP <=> UDP. ATP + UMP <=> ADP + UDP (R00158, EC 2.7.4.22). Catalysed by uridylate kinase: pyrH (NCTC12003_03054).
2. UDP <=> UTP. ATP + UDP <=> ADP + UTP (R00156, EC 2.7.4.6). Catalysed by nucleoside-diphosphate kinase: ndk.
3. UTP <=> CTP. ATP + UTP + Ammonia <=> ADP + Orthophosphate + CTP (R00571, EC 6.3.4.2). Catalysed by CTP synthase: pyrG (NCTC12003_01052). Alternatively: ATP + UTP + L-Glutamine + H2O <=> ADP + Orthophosphate + CTP + L-Glutamate (R00573, EC 6.3.4.2). Catalysed by CTP synthase: pyrG.
4. CTP <=> CDP. ATP + CDP <=> ADP + CTP (R00570, EC 2.7.4.6). Catalysed by nucleoside-diphosphate kinase: ndk.

Reaction sequence 35
1. Sedoheptulose 7-phosphate <=> D-glycero-beta-D-manno-Heptose 7-phosphate (R05645, EC 5.3.1.28). Catalysed by D-sedoheptulose 7-phosphate isomerase: gmhA (NCTC12003_00877).
2. D-glycero-beta-D-manno-Heptose 7-phosphate <=> D-glycero-beta-D-manno-Heptose 1,7-bisphosphate. ATP + D-glycero-beta-D-manno-Heptose 7-phosphate <=> ADP + D-glycero-beta-D-manno-Heptose 1,7-bisphosphate (R05646, EC 2.7.1.167). Catalysed by D-beta-D-heptose 7-phosphate kinase / D-beta-D-heptose 1-phosphate adenosyltransferase: hldE (NCTC12003_03127).
3. D-glycero-beta-D-manno-Heptose 1,7-bisphosphate <=> D-glycero-beta-D-manno-Heptose 1-phosphate. D-glycero-beta-D-manno-Heptose 1,7-bisphosphate + H2O <=> D-glycero-beta-D-manno-Heptose 1-phosphate + Orthophosphate (R05647, EC 3.1.3.82). Catalysed by D-glycero-D-manno-heptose 1,7-bisphosphate phosphatase: gmhB (NCTC12003_03024).
4. D-glycero-beta-D-manno-Heptose 1-phosphate <=> ADP-D-glycero-beta-D-manno-heptose. ATP + D-glycero-beta-D-manno-Heptose 1-phosphate <=> Diphosphate + ADP-D-glycero-beta-D-manno-heptose (R05644, EC 2.7.7.70). Catalysed by D-beta-D-heptose 7-phosphate kinase / D-beta-D-heptose 1-phosphate adenosyltransferase: hldE.
5. ADP-D-glycero-beta-D-manno-heptose <=> ADP-L-glycero-beta-D-manno-heptose (R05176, EC 5.1.3.20). Catalysed by ADP-L-glycero-D-manno-heptose 6-epimerase: hldD (NCTC12003_03903).

Reaction sequence 36
1. L-Aspartate <=> Iminoaspartate. L-Aspartate + Oxygen <=> Iminoaspartate + Hydrogen peroxide (R00481, EC 1.4.3.16). Catalysed by L-aspartate oxidase: nadB (NCTC12003_01401).
2. Iminoaspartate <=> Quinolinate. Quinolinate + 2 H2O + Orthophosphate <=> Iminoaspartate + Glycerone phosphate (R04292, EC 2.5.1.72). Catalysed by quinolinate synthase: nadA (NCTC12003_02916).
3. Quinolinate <=> Nicotinate D-ribonucleotide. Nicotinate D-ribonucleotide + Diphosphate + CO2 <=> Quinolinate + 5-Phospho-alpha-D-ribose 1-diphosphate (R03348, EC 2.4.2.19). Catalysed by nicotinate-nucleotide pyrophosphorylase (carboxylating): nadC_2 (NCTC12003_01264).
4. Nicotinate D-ribonucleotide <=> Deamino-NAD+. ATP + Nicotinate D-ribonucleotide <=> Diphosphate + Deamino-NAD+ (R03005, EC 2.7.7.1, 2.7.7.18). Catalysed by nicotinate-nucleotide adenylyltransferase: nadD (NCTC12003_02989); HTH-type transcriptional regulator, transcriptional repressor of NAD biosynthesis genes: nadR (NCTC12003_00651).
5. Deamino-NAD+ <=> NAD+. ATP + Deamino-NAD+ + L-Glutamine + H2O <=> AMP + Diphosphate + NAD+ + L-Glutamate (R00257, EC 6.3.5.1). Catalysed by NAD+ synthase (glutamine-hydrolysing): nadE (NCTC12003_01432).

Reaction sequence 37
1. L-Valine <=> 3-Methyl-2-oxobutanoic acid. Reaction R01214 (ilvE), as in step 5 of reaction sequence 7.
2. 3-Methyl-2-oxobutanoic acid <=> 2-Dehydropantoate. 5,10-Methylenetetrahydrofolate + 3-Methyl-2-oxobutanoic acid + H2O <=> Tetrahydrofolate + 2-Dehydropantoate (R01226, EC 2.1.2.11). Catalysed by 3-methyl-2-oxobutanoate hydroxymethyltransferase: panB (NCTC12003_01037).
3. 2-Dehydropantoate <=> (R)-Pantoate. (R)-Pantoate + NADP+ <=> 2-Dehydropantoate + NADPH + H+ (R02472, EC 1.1.1.169). Catalysed by 2-dehydropantoate 2-reductase: panE (NCTC12003_00749).
4. New starting compound: L-Aspartate <=> beta-Alanine. L-Aspartate <=> beta-Alanine + CO2 (R00489, EC 4.1.1.11, 4.1.1.15). Catalysed by aspartate 1-decarboxylase: panD (NCTC12003_01035); glutamate decarboxylase: gadB (NCTC12003_03835).
5. (R)-Pantoate + beta-Alanine <=> Pantothenate. ATP + (R)-Pantoate + beta-Alanine <=> AMP + Diphosphate + Pantothenate (R02473, EC 6.3.2.1). Catalysed by pantoate--beta-alanine ligase: panC (NCTC12003_01036).

Reaction sequence 38
1. Pantothenate <=> D-4'-Phosphopantothenate. ATP + Pantothenate <=> ADP + D-4'-Phosphopantothenate (R03018, EC 2.7.1.33). Catalysed by type I pantothenate kinase: coaA (NCTC12003_03810).
2. D-4'-Phosphopantothenate <=> (R)-4'-Phosphopantothenoyl-L-cysteine. CTP + D-4'-Phosphopantothenate + L-Cysteine <=> CMP + Diphosphate + (R)-4'-Phosphopantothenoyl-L-cysteine (R04231, EC 6.3.2.5). Catalysed by phosphopantothenoylcysteine decarboxylase / phosphopantothenate---cysteine ligase: coaBC (NCTC12003_03921).
3. (R)-4'-Phosphopantothenoyl-L-cysteine <=> Pantetheine 4'-phosphate. (R)-4'-Phosphopantothenoyl-L-cysteine <=> Pantetheine 4'-phosphate + CO2 (R03269, EC 4.1.1.36). Catalysed by phosphopantothenoylcysteine decarboxylase / phosphopantothenate---cysteine ligase: coaBC.
4. Pantetheine 4'-phosphate <=> Dephospho-CoA. ATP + Pantetheine 4'-phosphate <=> Diphosphate + Dephospho-CoA (R03035, EC 2.7.7.3). Catalysed by pantetheine-phosphate adenylyltransferase: coaD (NCTC12003_03908).
5. Dephospho-CoA <=> CoA. ATP + Dephospho-CoA <=> ADP + CoA (R00130, EC 2.7.1.24). Catalysed by dephospho-CoA kinase: coaE (NCTC12003_01259).

Reaction sequence 39
1. Pimeloyl-[acyl-carrier protein] <=> 8-Amino-7-oxononanoate. Pimeloyl-[acyl-carrier protein] + L-Alanine <=> 8-Amino-7-oxononanoate + Acyl-carrier protein + CO2 (R10124, EC 2.3.1.47). Catalysed by 8-amino-7-oxononanoate synthase: bioF (NCTC12003_02898).
2. New starting compound: Pimeloyl-CoA <=> 8-Amino-7-oxononanoate. Pimeloyl-CoA + L-Alanine <=> 8-Amino-7-oxononanoate + CoA + CO2 (R03210, EC 2.3.1.47). Catalysed by 8-amino-7-oxononanoate synthase: bioF.
3. 8-Amino-7-oxononanoate <=> 7,8-Diaminononanoate. S-Adenosyl-L-methionine + 8-Amino-7-oxononanoate <=> S-Adenosyl-4-methylthio-2-oxobutanoate + 7,8-Diaminononanoate (R03231, EC 2.6.1.62). Catalysed by adenosylmethionine---8-amino-7-oxononanoate aminotransferase: bioA (NCTC12003_02900).
4. 7,8-Diaminononanoate <=> Dethiobiotin. ATP + 7,8-Diaminononanoate + CO2 <=> ADP + Orthophosphate + Dethiobiotin (R03182, EC 6.3.3.3). Catalysed by dethiobiotin synthetase: bioD1_1 (NCTC12003_01965), bioD1_2 (NCTC12003_02896).
5. Dethiobiotin <=> Biotin. Dethiobiotin + Sulfur donor + 2 S-Adenosyl-L-methionine + 2 e- + 2 H+ <=> Biotin + 2 L-Methionine + 2 5'-Deoxyadenosine (R01078, EC 2.8.1.6). Catalysed by biotin synthase: bioB (NCTC12003_02899).

Reaction sequence 40
1. 3,4-Dihydroxyphenylacetate <=> 2-Hydroxy-5-carboxymethylmuconate semialdehyde. 3,4-Dihydroxyphenylacetate + Oxygen <=> 2-Hydroxy-5-carboxymethylmuconate semialdehyde (R03303, EC 1.13.11.15). Catalysed by 3,4-dihydroxyphenylacetate 2,3-dioxygenase: hpcB (NCTC12003_00824).
2. 2-Hydroxy-5-carboxymethylmuconate semialdehyde <=> 5-Carboxymethyl-2-hydroxymuconate. 2-Hydroxy-5-carboxymethylmuconate semialdehyde + NAD+ + H2O <=> 5-Carboxymethyl-2-hydroxymuconate + NADH + H+ (R04418, EC 1.2.1.60). Catalysed by 5-carboxymethyl-2-hydroxymuconic-semialdehyde dehydrogenase: betB_1 (NCTC12003_00825).
3. 5-Carboxymethyl-2-hydroxymuconate <=> 5-Carboxy-2-oxohept-3-enedioate (R04379, EC 5.3.3.10). Catalysed by 5-carboxymethyl-2-hydroxymuconate isomerase: hpcD (NCTC12003_00823).
4. 5-Carboxy-2-oxohept-3-enedioate <=> 2-Hydroxyhepta-2,4-dienedioate. 5-Carboxy-2-oxohept-3-enedioate <=> 2-Hydroxyhepta-2,4-dienedioate + CO2 (R04380, EC 4.1.1.68). Catalysed by 5-oxopent-3-ene-1,2,5-tricarboxylate decarboxylase / 2-hydroxyhepta-2,4-diene-1,7-dioate isomerase: hpcE_1 (NCTC12003_00826), hpcE_2 (NCTC12003_00827).
5. 2-Hydroxyhepta-2,4-dienedioate <=> 2-Oxohept-3-enedioate. 2-Oxohept-3-enedioate <=> 2-Hydroxyhepta-2,4-dienedioate (R04134, EC 5.3.3.-). Catalysed by 5-oxopent-3-ene-1,2,5-tricarboxylate decarboxylase / 2-hydroxyhepta-2,4-diene-1,7-dioate isomerase: hpcE_1, hpcE_2.

Reaction sequence 41
1. Ascorbate <=> L-Ascorbate 6-phosphate. Protein N(pi)-phospho-L-histidine + Ascorbate <=> Protein histidine + L-Ascorbate 6-phosphate (R07671, EC 2.7.1.194). Catalysed by ascorbate PTS system EIIA or EIIAB component: ulaC_1 (NCTC12003_00032), ulaC_2 (NCTC12003_02395); ascorbate PTS system EIIB component: ulaA_1 (NCTC12003_00033), ulaB (NCTC12003_02396); ascorbate PTS system EIIC component: ulaA_1 (NCTC12003_00033), ulaA_2 (NCTC12003_02397).
2. L-Ascorbate 6-phosphate <=> 3-Dehydro-L-gulonate 6-phosphate. L-Ascorbate 6-phosphate + H2O <=> 3-Dehydro-L-gulonate 6-phosphate (R07677, EC 3.1.1.-). Catalysed by L-ascorbate 6-phosphate lactonase: ulaG (NCTC12003_00035).
3. 3-Dehydro-L-gulonate 6-phosphate <=> L-Xylulose 5-phosphate. 3-Dehydro-L-gulonate 6-phosphate + H+ <=> L-Xylulose 5-phosphate + CO2 (R07125, EC 4.1.1.85). Catalysed by 3-dehydro-L-gulonate-6-phosphate decarboxylase: sgbH (NCTC12003_00031).
4. L-Xylulose 5-phosphate <=> L-Ribulose 5-phosphate. L-Ribulose 5-phosphate <=> L-Xylulose 5-phosphate (R03244, EC 5.1.3.22). Catalysed by L-ribulose-5-phosphate 3-epimerase: ulaE (NCTC12003_03471).
5. L-Ribulose 5-phosphate <=> D-Xylulose 5-phosphate (R05850, EC 5.1.3.4). Catalysed by L-ribulose-5-phosphate 4-epimerase: araD (NCTC12003_03465).

Reaction sequence 42
1. IMP <=> N6-(1,2-Dicarboxyethyl)-AMP. GTP + IMP + L-Aspartate <=> GDP + Orthophosphate + N6-(1,2-Dicarboxyethyl)-AMP (R01135, EC 6.3.4.4). Catalysed by adenylosuccinate synthase: purA (NCTC12003_03673).
2. N6-(1,2-Dicarboxyethyl)-AMP <=> AMP. N6-(1,2-Dicarboxyethyl)-AMP <=> Fumarate + AMP (R01083, EC 4.3.2.2). Catalysed by adenylosuccinate lyase: pcaB, purB.
3. AMP <=> ADP. ATP + AMP <=> 2 ADP (R00127, EC 2.7.4.3). Catalysed by adenylate kinase: adk (NCTC12003_01069).
4. ADP <=> ATP. ATP + NDP <=> ADP + Nucleoside triphosphate (R00331, EC 2.7.4.6). Catalysed by nucleoside-diphosphate kinase: ndk.

Reaction sequence 43
1. D-Ribulose 5-phosphate <=> D-Arabinose 5-phosphate. D-Arabinose 5-phosphate <=> D-Ribulose 5-phosphate (R01530, EC 5.3.1.13). Catalysed by arabinose-5-phosphate isomerase: kdsD (NCTC12003_03233), kpsF (NCTC12003_03890).
2. D-Arabinose 5-phosphate <=> 3-Deoxy-D-manno-octulosonate 8-phosphate. 3-Deoxy-D-manno-octulosonate 8-phosphate + Orthophosphate <=> Phosphoenolpyruvate + D-Arabinose 5-phosphate + H2O (R03254, EC 2.5.1.55). Catalysed by 2-dehydro-3-deoxyphosphooctonate aldolase (KDO 8-P synthase): kdsA_1 (NCTC12003_02212), kdsA_2 (NCTC12003_03888).
3. 3-Deoxy-D-manno-octulosonate 8-phosphate <=> 3-Deoxy-D-manno-octulosonate. 3-Deoxy-D-manno-octulosonate 8-phosphate + H2O <=> 3-Deoxy-D-manno-octulosonate + Orthophosphate (R03350, EC 3.1.3.45). Catalysed by 3-deoxy-D-manno-octulosonate 8-phosphate phosphatase (KDO 8-P phosphatase): kdsC (NCTC12003_03234).
4. 3-Deoxy-D-manno-octulosonate <=> CMP-3-deoxy-D-manno-octulosonate. CTP + 3-Deoxy-D-manno-octulosonate <=> Diphosphate + CMP-3-deoxy-D-manno-octulosonate (R03351, EC 2.7.7.38). Catalysed by 3-deoxy-manno-octulosonate cytidylyltransferase (CMP-KDO synthetase): kdsB_1 (NCTC12003_02746), kdsB_2 (NCTC12003_03889).

Reaction sequence 44 (genes listed for only part of it)
1. L-Histidine <=> Urocanate. L-Histidine <=> Urocanate + Ammonia (R01168, EC 4.3.1.3). Catalysed by histidine ammonia-lyase: hutH (NCTC12003_01512).
2. Urocanate <=> 4-Imidazolone-5-propanoate. 4-Imidazolone-5-propanoate <=> Urocanate + H2O (R02914, EC 4.2.1.49). Catalysed by urocanate hydratase: hutU_1 (NCTC12003_01511), hutU_2 (NCTC12003_03280).
3. 4-Imidazolone-5-propanoate <=> N-Formimino-L-glutamate. 4-Imidazolone-5-propanoate + H2O <=> N-Formimino-L-glutamate (R02288, EC 3.5.2.7). Catalysed by imidazolonepropionase: hutI (NCTC12003_01509).
4. N-Formimino-L-glutamate <=> N-Formyl-L-glutamate. Reaction R02286. No gene is listed for this step.
5. N-Formyl-L-glutamate <=> L-Glutamate. Reaction R00525. No gene is listed for this step.
- Alternative to steps 4-5: N-Formimino-L-glutamate <=> L-Glutamate. N-Formimino-L-glutamate + H2O <=> L-Glutamate + Formamide (R02285, EC 3.5.3.8). Catalysed by formiminoglutamase: hutG (NCTC12003_01398).

Reaction sequence 45
1. beta-D-Glucose 6-phosphate <=> D-Glucono-1,5-lactone 6-phosphate. Reaction R02736 (zwf), as in step 1 of reaction sequence 6.
2. D-Glucono-1,5-lactone 6-phosphate <=> 6-Phospho-D-gluconate. Reaction R02035 (pgl), as in step 2 of reaction sequence 6.
3. 6-Phospho-D-gluconate <=> 2-Dehydro-3-deoxy-6-phospho-D-gluconate. 6-Phospho-D-gluconate <=> 2-Dehydro-3-deoxy-6-phospho-D-gluconate + H2O (R02036, EC 4.2.1.12). Catalysed by phosphogluconate dehydratase: ilvD_1 (NCTC12003_00430).
4. 2-Dehydro-3-deoxy-6-phospho-D-gluconate <=> D-Glyceraldehyde 3-phosphate + Pyruvate (R05605, EC 4.1.2.14). Catalysed by 2-dehydro-3-deoxyphosphogluconate aldolase / (4S)-4-hydroxy-2-oxoglutarate aldolase: eda_1 (NCTC12003_00429), eda_2 (NCTC12003_02536).

Reaction sequence 46
1. Sulfate <=> Adenylyl sulfate. ATP + Sulfate <=> Diphosphate + Adenylyl sulfate (R00529, EC 2.7.7.4). Catalysed by sulfate adenylyltransferase subunit 1: cysN (NCTC12003_00947); sulfate adenylyltransferase subunit 2: cysD (NCTC12003_00946).
2. Adenylyl sulfate <=> 3'-Phosphoadenylyl sulfate. ATP + Adenylyl sulfate <=> ADP + 3'-Phosphoadenylyl sulfate (R00509, EC 2.7.1.25). Catalysed by adenylylsulfate kinase: cysC (NCTC12003_00948).
3. 3'-Phosphoadenylyl sulfate <=> Sulfite. Thioredoxin + 3'-Phosphoadenylyl sulfate <=> Thioredoxin disulfide + Sulfite + Adenosine 3',5'-bisphosphate (R02021, EC 1.8.4.8). Catalysed by phosphoadenosine phosphosulfate reductase: cysH (NCTC12003_00944).
4. Sulfite <=> Hydrogen sulfide. Hydrogen sulfide + 3 NADP+ + 3 H2O <=> Sulfite + 3 NADPH + 3 H+ (R00858, EC 1.8.1.2). Catalysed by sulfite reductase (NADPH) flavoprotein alpha-component: cysJ (NCTC12003_00942); sulfite reductase (NADPH) hemoprotein beta-component: cysI (NCTC12003_00943).

Reaction sequence 47
1. Glycine + Lipoylprotein <=> [Protein]-S8-aminomethyldihydrolipoyllysine + CO2 (R03425, EC 1.4.4.2). Catalysed by glycine cleavage system P protein (glycine dehydrogenase): gcvP (NCTC12003_01295).
2. [Protein]-S8-aminomethyldihydrolipoyllysine + Tetrahydrofolate <=> Dihydrolipoylprotein + 5,10-Methylenetetrahydrofolate + Ammonia (R04125, EC 2.1.2.10). Catalysed by glycine cleavage system T protein (aminomethyltransferase): gcvT (NCTC12003_01293).
3. Dihydrolipoylprotein <=> Lipoylprotein. Dihydrolipoylprotein + NAD+ <=> Lipoylprotein + NADH + H+ (R03815, EC 1.8.1.4). Catalysed by dihydrolipoyl dehydrogenase: lpdA.
4. From the substrate of step 2: Glycine + Tetrahydrofolate <=> Ammonia + 5,10-Methylenetetrahydrofolate. Glycine + Tetrahydrofolate + NAD+ <=> 5,10-Methylenetetrahydrofolate + Ammonia + CO2 + NADH + H+ (R01221, EC 1.4.1.27). Catalysed by glycine cleavage system P protein (glycine dehydrogenase): gcvP; dihydrolipoyl dehydrogenase: lpdA; glycine cleavage system T protein (aminomethyltransferase): gcvT; glycine cleavage system H protein: gcvH (NCTC12003_01294).

Reaction sequence 48
1. D-Galactose <=> alpha-D-Galactose (R10619, EC 5.1.3.3). Catalysed by aldose 1-epimerase: galM (NCTC12003_01317).
2. alpha-D-Galactose <=> alpha-D-Galactose 1-phosphate. ATP + alpha-D-Galactose <=> ADP + alpha-D-Galactose 1-phosphate (R01092, EC 2.7.1.6). Catalysed by galactokinase: galK (NCTC12003_01316).
3. alpha-D-Galactose 1-phosphate + UDP-glucose <=> UDP-alpha-D-galactose + D-Glucose 1-phosphate. UDP-glucose + alpha-D-Galactose 1-phosphate <=> D-Glucose 1-phosphate + UDP-alpha-D-galactose (R00955, EC 2.7.7.12). Catalysed by UDPglucose--hexose-1-phosphate uridylyltransferase: galT (NCTC12003_01315).
4. UDP-alpha-D-galactose <=> UDP-glucose. UDP-glucose <=> UDP-alpha-D-galactose (R00291, EC 5.1.3.2). Catalysed by UDP-glucose 4-epimerase: galE_1 (NCTC12003_01314), galE_2 (NCTC12003_03340), galE_3 (NCTC12003_03891).

Reaction sequence 49
1. 3-Methyl-2-oxobutanoic acid + Acetyl-CoA <=> alpha-Isopropylmalate. alpha-Isopropylmalate + CoA <=> Acetyl-CoA + 3-Methyl-2-oxobutanoic acid + H2O (R01213, EC 2.3.3.13). Catalysed by 2-isopropylmalate synthase: leuA (NCTC12003_01230).
2. alpha-Isopropylmalate => (2R,3S)-3-Isopropylmalate. alpha-Isopropylmalate <=> 2-Isopropylmaleate + H2O (R03968, EC 4.2.1.33). Catalysed by 3-isopropylmalate/(R)-2-methylmalate dehydratase large subunit: leuC (NCTC12003_01228); 3-isopropylmalate/(R)-2-methylmalate dehydratase small subunit: leuD (NCTC12003_01227). Then: (2R,3S)-3-Isopropylmalate <=> 2-Isopropylmaleate + H2O (R04001, EC 4.2.1.33). Catalysed by 3-isopropylmalate/(R)-2-methylmalate dehydratase large subunit: leuC; 3-isopropylmalate/(R)-2-methylmalate dehydratase small subunit: leuD.
3. (2R,3S)-3-Isopropylmalate <=> 4-Methyl-2-oxopentanoate. (2R,3S)-3-Isopropylmalate + NAD+ <=> (2S)-2-Isopropyl-3-oxosuccinate + NADH + H+ (R04426, EC 1.1.1.85). Catalysed by 3-isopropylmalate dehydrogenase: leuB (NCTC12003_01229). Then: 4-Methyl-2-oxopentanoate + CO2 <=> (2S)-2-Isopropyl-3-oxosuccinate (R01652). Non-enzymatic.

Reaction sequence 50 (genes listed for only part of it)
1. Acetyl-CoA <=> Malonyl-CoA. ATP + Acetyl-CoA + HCO3- <=> ADP + Orthophosphate + Malonyl-CoA (R00742, EC 6.4.1.2). Catalysed by acetyl-CoA carboxylase, biotin carboxylase subunit: accC_2 (NCTC12003_03260); acetyl-CoA carboxylase carboxyl transferase subunit alpha: accA_1 (NCTC12003_02097), accA_2 (NCTC12003_03040); acetyl-CoA carboxylase carboxyl transferase subunit beta: accD (NCTC12003_01534); acetyl-CoA carboxylase biotin carboxyl carrier protein: accB (NCTC12003_03259); acetyl-CoA/propionyl-CoA/long-chain acyl-CoA carboxylase, biotin carboxylase, biotin carboxyl carrier protein: accC_1 (NCTC12003_01599).
2. Malonyl-CoA <=> Malonyl-[acyl-carrier protein]. Malonyl-CoA + Acyl-carrier protein <=> CoA + Malonyl-[acyl-carrier protein] (R01626, EC 2.3.1.39). Catalysed by [acyl-carrier-protein] S-malonyltransferase: fabD (NCTC12003_01663).
3. From the substrate of step 1: Acetyl-CoA <=> Acetyl-[acyl-carrier protein]. Reaction R01624. No gene is listed for this step.
4. Acetyl-[acyl-carrier protein] + Malonyl-[acyl-carrier protein] <=> Acetoacetyl-[acp]. Reaction R04355 (fabB, fabF_1, fabF_2), as in step 1 of reaction sequence 1.
- Alternative to steps 3-4: Acetyl-CoA + Malonyl-[acyl-carrier protein] <=> Acetoacetyl-[acp]. Acetyl-CoA + Malonyl-[acyl-carrier protein] <=> Acetoacetyl-[acp] + CoA + CO2 (R10707, EC 2.3.1.180). Catalysed by 3-oxoacyl-[acyl-carrier-protein] synthase III: fabH_1 (NCTC12003_01662), fabH_2 (NCTC12003_03446).

Reaction sequence 51 (genes listed for only part of it)
1. D-Glucose 1-phosphate <=> UDP-glucose. UTP + D-Glucose 1-phosphate <=> Diphosphate + UDP-glucose (R00289, EC 2.7.7.9). Catalysed by UTP--glucose-1-phosphate uridylyltransferase: galU (NCTC12003_01895).
2. UDP-glucose <=> Amylose. Reaction R00292. No gene is listed for this step.
3. From the substrate of step 1: D-Glucose 1-phosphate <=> ADP-glucose. ATP + D-Glucose 1-phosphate <=> Diphosphate + ADP-glucose (R00948, EC 2.7.7.27). Catalysed by glucose-1-phosphate adenylyltransferase: glgC (NCTC12003_03509).
4. ADP-glucose <=> Amylose. ADP-glucose + Amylose <=> ADP + Amylose (R02421, EC 2.4.1.21). Catalysed by starch synthase: glgA (NCTC12003_03510).
5. Amylose <=> Starch (R02110, EC 2.4.1.18). Catalysed by 1,4-alpha-glucan branching enzyme: glgB (NCTC12003_03507).

Reaction sequence 52
1. Octanoyl-[acp] <=> [Lipoyl-carrier protein E2]-N6-octanoyl-L-lysine. Octanoyl-[acp] + Lipoyl-carrier protein E2 <=> [Lipoyl-carrier protein E2]-N6-octanoyl-L-lysine + Acyl-carrier protein (R12427, EC 2.3.1.181). Catalysed by lipoyl(octanoyl) transferase: lipB (NCTC12003_02998).
2. [Lipoyl-carrier protein E2]-N6-octanoyl-L-lysine <=> Enzyme N6-(dihydrolipoyl)lysine. [Lipoyl-carrier protein E2]-N6-octanoyl-L-lysine + [Fe-S] cluster scaffold protein carrying a [4Fe-4S]2+ cluster + 2 S-Adenosyl-L-methionine + 2 Reduced [2Fe-2S] ferredoxin + 8 H+ <=> Enzyme N6-(dihydrolipoyl)lysine + [Fe-S] cluster scaffold protein + 2 Hydrogen sulfide + 4 Fe2+ + 2 L-Methionine + 2 5'-Deoxyadenosine + 2 Oxidized [2Fe-2S] ferredoxin (R12423, EC 2.8.1.8). Catalysed by lipoyl synthase: lipA (NCTC12003_02999).
3. From the substrate of step 1: Octanoyl-[acp] <=> [Glycine cleavage system H]-N6-octanoyl-L-lysine. Octanoyl-[acp] + Glycine cleavage system H <=> [Glycine cleavage system H]-N6-octanoyl-L-lysine + Acyl-carrier protein (R12428, EC 2.3.1.181). Catalysed by lipoyl(octanoyl) transferase: lipB.
4. [Glycine cleavage system H]-N6-octanoyl-L-lysine <=> Dihydrolipoylprotein. [Glycine cleavage system H]-N6-octanoyl-L-lysine + [Fe-S] cluster scaffold protein carrying a [4Fe-4S]2+ cluster + 2 S-Adenosyl-L-methionine + 2 Reduced [2Fe-2S] ferredoxin + 8 H+ <=> Dihydrolipoylprotein + [Fe-S] cluster scaffold protein + 2 Hydrogen sulfide + 4 Fe2+ + 2 L-Methionine + 2 5'-Deoxyadenosine + 2 Oxidized [2Fe-2S] ferredoxin (R12424, EC 2.8.1.8). Catalysed by lipoyl synthase: lipA.

Reaction sequence 53
1. 5-(2-Hydroxyethyl)-4-methylthiazole <=> 4-Methyl-5-(2-phosphooxyethyl)thiazole. ATP + 5-(2-Hydroxyethyl)-4-methylthiazole <=> ADP + 4-Methyl-5-(2-phosphooxyethyl)thiazole (R04448, EC 2.7.1.50). Catalysed by hydroxyethylthiazole kinase: thiM (NCTC12003_03933).
2. New starting compound: 4-Amino-5-hydroxymethyl-2-methylpyrimidine <=> 4-Amino-2-methyl-5-(phosphooxymethyl)pyrimidine. ATP + 4-Amino-5-hydroxymethyl-2-methylpyrimidine <=> ADP + 4-Amino-2-methyl-5-(phosphooxymethyl)pyrimidine (R03471, EC 2.7.1.49). Catalysed by hydroxymethylpyrimidine/phosphomethylpyrimidine kinase: thiD.
3. 4-Amino-2-methyl-5-(phosphooxymethyl)pyrimidine <=> 4-Amino-5-hydroxymethyl-2-methylpyrimidine diphosphate. Reaction R04509 (thiD), as in step 7 of reaction sequence 18.
4. 4-Amino-5-hydroxymethyl-2-methylpyrimidine diphosphate + 4-Methyl-5-(2-phosphooxyethyl)thiazole <=> Thiamin monophosphate. 4-Amino-5-hydroxymethyl-2-methylpyrimidine diphosphate + 4-Methyl-5-(2-phosphooxyethyl)thiazole <=> Diphosphate + Thiamin monophosphate (R03223, EC 2.5.1.3). Catalysed by thiamine-phosphate pyrophosphorylase: thiE.

Reaction sequence 54
1. D-Glucose 1-phosphate <=> dTDP-glucose. dTTP + D-Glucose 1-phosphate <=> Diphosphate + dTDP-glucose (R02328, EC 2.7.7.24). Catalysed by glucose-1-phosphate thymidylyltransferase: rmlA2_1 (NCTC12003_03354), rmlA2_2 (NCTC12003_03734).
2. dTDP-glucose <=> dTDP-4-oxo-6-deoxy-D-glucose. dTDP-glucose <=> dTDP-4-oxo-6-deoxy-D-glucose + H2O (R06513, EC 4.2.1.46). Catalysed by dTDP-glucose 4,6-dehydratase: rffG_1 (NCTC12003_03355), rffG_2 (NCTC12003_03735).
3. dTDP-4-oxo-6-deoxy-D-glucose <=> dTDP-4-amino-4,6-dideoxy-D-galactose. dTDP-4-amino-4,6-dideoxy-D-galactose + 2-Oxoglutarate <=> dTDP-4-oxo-6-deoxy-D-glucose + L-Glutamate (R04438, EC 2.6.1.59). Catalysed by dTDP-4-amino-4,6-dideoxygalactose transaminase: arnB_3 (NCTC12003_03732).
4. dTDP-4-amino-4,6-dideoxy-D-galactose <=> dTDP-4-acetamido-4,6-dideoxy-alpha-D-galactose. Acetyl-CoA + dTDP-4-amino-4,6-dideoxy-D-galactose <=> CoA + dTDP-4-acetamido-4,6-dideoxy-alpha-D-galactose (R10142, EC 2.3.1.210). Catalysed by dTDP-4-amino-4,6-dideoxy-D-galactose acyltransferase: NCTC12003_03733.

Reaction sequence 55
1. 3-Phospho-D-glycerate <=> 3-Phosphonooxypyruvate. 3-Phospho-D-glycerate + NAD+ <=> 3-Phosphonooxypyruvate + NADH + H+ (R01513, EC 1.1.1.95). Catalysed by D-3-phosphoglycerate dehydrogenase / 2-oxoglutarate reductase: serA (NCTC12003_01285).
2. 3-Phosphonooxypyruvate <=> O-Phospho-L-serine. O-Phospho-L-serine + 2-Oxoglutarate <=> 3-Phosphonooxypyruvate + L-Glutamate (R04173, EC 2.6.1.52). Catalysed by phosphoserine aminotransferase: serC.
3. O-Phospho-L-serine <=> L-Serine. O-Phospho-L-serine + H2O <=> L-Serine + Orthophosphate (R00582, EC 3.1.3.3). Catalysed by phosphoserine phosphatase: serB (NCTC12003_00649).

Reaction sequence 56
1. Chorismate <=> Prephenate (R01715, EC 5.4.99.5). Catalysed by chorismate mutase / prephenate dehydratase: pheA (NCTC12003_00922); chorismate mutase / prephenate dehydrogenase: tyrA (NCTC12003_00920).
2. Prephenate <=> Phenylpyruvate. Prephenate <=> Phenylpyruvate + H2O + CO2 (R01373, EC 4.2.1.51). Catalysed by chorismate mutase / prephenate dehydratase: pheA.
3. Phenylpyruvate <=> L-Phenylalanine. L-Phenylalanine + 2-Oxoglutarate <=> Phenylpyruvate + L-Glutamate (R00694, EC 2.6.1.1, 2.6.1.57, 2.6.1.9). Catalysed by aspartate aminotransferase: aspC (NCTC12003_02736); histidinol-phosphate aminotransferase: hisC_1, hisC_2; aromatic-amino-acid transaminase: tyrB (NCTC12003_00541).

Reaction sequence 57
1. Chorismate <=> Prephenate. Reaction R01715 (pheA, tyrA), as in step 1 of reaction sequence 56.
2. Prephenate <=> 3-(4-Hydroxyphenyl)pyruvate. Prephenate + NAD+ <=> 3-(4-Hydroxyphenyl)pyruvate + CO2 + NADH + H+ (R01728, EC 1.3.1.12). Catalysed by chorismate mutase / prephenate dehydrogenase: tyrA.
3. 3-(4-Hydroxyphenyl)pyruvate <=> L-Tyrosine. L-Tyrosine + 2-Oxoglutarate <=> 3-(4-Hydroxyphenyl)pyruvate + L-Glutamate (R00734, EC 2.6.1.1, 2.6.1.57, 2.6.1.9). Catalysed by aspartate aminotransferase: aspC; histidinol-phosphate aminotransferase: hisC_1, hisC_2; aromatic-amino-acid transaminase: tyrB.

Reaction sequence 58
1. L-Glutamate <=> L-Glutamyl 5-phosphate. ATP + L-Glutamate <=> ADP + L-Glutamyl 5-phosphate (R00239, EC 2.7.2.11). Catalysed by glutamate 5-kinase: proB (NCTC12003_00897).
2. L-Glutamyl 5-phosphate <=> L-Glutamate 5-semialdehyde. L-Glutamate 5-semialdehyde + Orthophosphate + NADP+ <=> L-Glutamyl 5-phosphate + NADPH + H+ (R03313, EC 1.2.1.41). Catalysed by glutamate-5-semialdehyde dehydrogenase: proA_2 (NCTC12003_00898).
3. L-Glutamate 5-semialdehyde <=> (S)-1-Pyrroline-5-carboxylate. L-Glutamate 5-semialdehyde <=> (S)-1-Pyrroline-5-carboxylate + H2O (R03314). Non-enzymatic.
4. (S)-1-Pyrroline-5-carboxylate <=> L-Proline. L-Proline + NADP+ <=> (S)-1-Pyrroline-5-carboxylate + NADPH + H+ (R01251, EC 1.5.1.2). Catalysed by pyrroline-5-carboxylate reductase: proC (NCTC12003_00864).

Name of this pathway: Metabolic pathways - Providencia heimbachae
KEGG pathway phei01100
